Lipids in Vreelandella boliviensis LC1
Subsystem of iAL1080 - Vreelandella boliviensis LC1 genome-scale metabolic model (liandut/iAL1080_ModelQCer), a genome-scale metabolic model of Vreelandella boliviensis LC1. It holds 6 reactions and 3 genes.
The model file names no subsystems; reactions are grouped by the subsystem or pathway that their identifiers have in BiGG, VMH, KEGG or MetaCyc, so a group may be only a fragment of its pathway.

- Acetyl-CoA + Dodecanoyl CoA n C120CoA <-> 3-Oxotetradecanoyl-CoA + CoA in the cytosol. Acetyl CoA C acyltransferase  dodecanoyl CoA, no gene assigned.
- NAD+ + Palmitoyl-CoA (n-C16:0CoA) -> H+ + Trans-Hexadec-2-enoyl-CoA + NADH in the cytosol. Acyl-CoA dehydrogenase (hexadecanoyl-CoA) (EC 1.3.8.7, 1.3.8.8), encoded by EHJ91541_1.
- (S)-3-Hydroxydodecanoyl-CoA <-> H2O + Trans Dodec 2 enoyl CoA in the cytosol. 3 hydroxyacyl CoA dehydratase  3 hydroxydodecanoyl CoA (EC 4.2.1.17, 4.2.1.74), no gene assigned.
- Acetoacetyl-CoA + H+ + NADH <-> S 3 Hydroxybutyryl CoA + NAD+ in the cytosol. 3 hydroxyacyl CoA dehydrogenase  acetoacetyl CoA (EC 1.1.1.35, 1.1.1.157), encoded by EHJ93247_1.
- S 3 Hydroxybutyryl CoA <-> Crotonoyl-CoA + H2O in the cytosol. 3 hydroxyacyl CoA dehydratase  3 hydroxybutanoyl CoA (EC 4.2.1.150, 4.2.1.17, 4.2.1.55), no gene assigned.
- Acetyl-CoA + 17 H+ + 6 Malonyl CoA + 12 NADPH -> 6 CO2 + 7 CoA + 5 H2O + 12 NADP+ + Tetradecanoate (n-C14:0) in the cytosol. B-ketoacyl synthetase (n-C14:0) (EC 2.3.1.41), encoded by EHJ94110_1.

Genes: EHJ91541_1, EHJ93247_1, EHJ94110_1